One subsystem of EctoFastaAA_SEED_model (natJimenez/eukaryo_methods), a genome-scale metabolic model of an organism or community that the file does not name: 14 reactions and 18 genes.
The model file names no subsystems; reactions are grouped by the subsystem or pathway that their identifiers have in BiGG, VMH, KEGG or MetaCyc, so a group may be only a fragment of its pathway.

- NADP + Tetrahydrofolate <-> NADPH + H+ + Dihydrofolate in the cytosol_0. 5,6,7,8-Tetrahydrofolate:NADP+ oxidoreductase (EC 1.5.1.3), encoded by CBN75105.1 or CBN76613.1 or CBJ30343.1 or CBJ29282.1.
- NADP + Tetrahydrofolate <-> NADPH + H+ + Dihydrofolate in the mitochondria_0. 5,6,7,8-Tetrahydrofolate:NADP+ oxidoreductase (EC 1.5.1.3), encoded by CBJ29282.1 or CBJ30343.1 or CBN76613.1 or CBN75105.1.
- ATP + Formate + Tetrahydrofolate <-> ADP + Phosphate + 10-Formyltetrahydrofolate in the cytosol_0. Formate:tetrahydrofolate ligase (ADP-forming) (EC 6.3.4.3), encoded by CBN80167.1.
- H2O + 5-10-Methenyltetrahydrofolate <-> H+ + 10-Formyltetrahydrofolate in the cytosol_0. 5,10-Methenyltetrahydrofolate 5-hydrolase(decyclizing) (EC 3.5.4.9), encoded by CBN74902.1 or CBN75428.1.
- NADP + 5-10-Methylenetetrahydrofolate <-> NADPH + 5-10-Methenyltetrahydrofolate in the stroma_0. 5,10-methylenetetrahydrofolate:NADP+ oxidoreductase (EC 1.5.1.5), encoded by CBN75428.1 or CBN74902.1.
- H2O + 5-10-Methenyltetrahydrofolate <-> H+ + 10-Formyltetrahydrofolate in the stroma_0. 5,10-Methenyltetrahydrofolate 5-hydrolase(decyclizing) (EC 3.5.4.9), encoded by CBN75428.1 or CBN74902.1.
- H2O + 5-10-Methenyltetrahydrofolate <-> H+ + 5-Formyltetrahydrofolate in the stroma_0. S Aminomethyldihydrolipoylprotein 6S tetrahydrofolate aminomethyltransferase ammonia forming d0 (EC 2.1.2.10), encoded by CBN76138.1 or CBN77481.1 or CBN75444.1 or CBN75596.1 or CBN73796.1 or CBJ33275.1.
- NADP + 5-10-Methylenetetrahydrofolate <-> NADPH + 5-10-Methenyltetrahydrofolate in the mitochondria_0. 5,10-methylenetetrahydrofolate:NADP+ oxidoreductase (EC 1.5.1.5), encoded by CBN74902.1 or CBN75428.1.
- H2O + 5-10-Methenyltetrahydrofolate <-> H+ + 10-Formyltetrahydrofolate in the mitochondria_0. 5,10-Methenyltetrahydrofolate 5-hydrolase(decyclizing) (EC 3.5.4.9), encoded by CBN75428.1 or CBN74902.1.
- H2O + 5-10-Methenyltetrahydrofolate <-> H+ + 5-Formyltetrahydrofolate in the mitochondria_0. S Aminomethyldihydrolipoylprotein 6S tetrahydrofolate aminomethyltransferase ammonia forming m0 (EC 2.1.2.10), encoded by CBN75596.1 or CBN73796.1 or CBJ33275.1 or CBN76138.1 or CBN77481.1 or CBN75444.1.
- ATP + 5-Formyltetrahydrofolate -> ADP + Phosphate + 5-10-Methenyltetrahydrofolate in the mitochondria_0. 5-Formyltetrahydrofolate cyclo-ligase (ADP-forming) (EC 6.3.3.2), encoded by unknown gene.
- NAD + 5-Methyltetrahydrofolate <-> NADH + H+ + 5-10-Methylenetetrahydrofolate in the cytosol_0. 5-methyltetrahydrofolate:NAD+ oxidoreductase (EC 1.5.1.20), encoded by CBJ28289.1 or CBN75299.1 or CBN79552.1 or CBN75300.1 or CBN75086.1.
- NADP + 5-10-Methylenetetrahydrofolate <-> NADPH + 5-10-Methenyltetrahydrofolate in the cytosol_0. 5,10-methylenetetrahydrofolate:NADP+ oxidoreductase (EC 1.5.1.5), encoded by CBN75428.1 or CBN74902.1.
- H2O + 5-10-Methenyltetrahydrofolate <-> H+ + 5-Formyltetrahydrofolate in the cytosol_0. S Aminomethyldihydrolipoylprotein 6S tetrahydrofolate aminomethyltransferase ammonia forming (EC 2.1.2.10), encoded by CBN76138.1 or CBN77481.1 or CBN75444.1 or CBN75596.1 or CBN73796.1 or CBJ33275.1.

Subsystem: One carbon pool by folate